One subsystem of KBase model GCF_000058485.1, a genome-scale metabolic model of Frankia alni ACN14a: 4 reactions and 3 genes.
The model file names no subsystems; reactions are grouped by the subsystem or pathway that their identifiers have in BiGG, VMH, KEGG or MetaCyc, so a group may be only a fragment of its pathway.

1. rxn01203, EC 4.1.2.-
   2,4-Dihydroxyhept-2-enedioate → Pyruvate + 4-Oxobutanoate  (cytosol)
   Genes: FRAAL_RS14885

2. rxn02883, EC 4.2.1.-
   2,4-Dihydroxyhept-2-enedioate → H2O + 2-Oxohept-3-enedioate  (cytosol)
   Genes: FRAAL_RS14880

3. 5-Oxopent-3-ene-1,2,5-tricarboxylate carboxy-lyase, EC 4.1.1.68
   H+ + 5-Carboxy-2-oxohept-3-enedioate → CO2 + 2-Hydroxyhepta-2,4-dienedioate  (cytosol)
   Genes: FRAAL_RS25420

4. rxn02885, EC 5.3.2.M1, 5.3.3.-
   2-Hydroxyhepta-2,4-dienedioate → 2-Oxohept-3-enedioate  (cytosol)
   Genes: FRAAL_RS25420

Subsystem: Tyrosine metabolism